Alanine, aspartate and glutamate metabolism - Salmonella enterica subsp. enterica serovar Cubana
KEGG pathway seec00250
Organism: Salmonella enterica subsp. enterica serovar Cubana (Prokaryotes > Bacteria > Enterobacteria > Salmonella)
Projected from a reference pathway through KEGG orthologs, so not all of it need apply to this organism.
Class: Metabolism > Amino acid metabolism

[GABA (gamma-Aminobutyrate) shunt (module M00027, partly present)]
1) L-Glutamate => 4-Aminobutanoate. Reaction R00261. No gene is listed for this step.
2) 4-Aminobutanoate <=> Succinate semialdehyde. 4-Aminobutanoate + 2-Oxoglutarate <=> Succinate semialdehyde + L-Glutamate (R01648, EC 2.6.1.19). Catalysed by 4-aminobutyrate aminotransferase / (S)-3-amino-2-methylpropionate transaminase / 5-aminovalerate transaminase: CFSAN002050_20245.
3) Succinate semialdehyde => Succinate. Succinate semialdehyde + NAD+ + H2O <=> Succinate + NADH + H+ (R00713, EC 1.2.1.16, 1.2.1.24). Catalysed by succinate-semialdehyde dehydrogenase / glutarate-semialdehyde dehydrogenase: CFSAN002050_06110, gabD (CFSAN002050_20240); succinate-semialdehyde dehydrogenase: CFSAN002050_14025. Alternatively: Succinate semialdehyde + NADP+ + H2O <=> Succinate + NADPH + H+ (R00714, EC 1.2.1.16, 1.2.1.79). Catalysed by succinate-semialdehyde dehydrogenase / glutarate-semialdehyde dehydrogenase: CFSAN002050_06110, gabD; succinate-semialdehyde dehydrogenase: CFSAN002050_14025.

[Further reactions]
* L-Glutamate <=> Ammonia + 2-Oxoglutarate. L-Glutamate + NAD+ + H2O <=> 2-Oxoglutarate + Ammonia + NADH + H+ (R00243, EC 1.4.1.3). Catalysed by glutamate dehydrogenase (NAD(P)+): CFSAN002050_15450.
* L-Glutamate <=> Ammonia + 2-Oxoglutarate. L-Glutamate + NADP+ + H2O <=> 2-Oxoglutarate + Ammonia + NADPH + H+ (R00248, EC 1.4.1.13, 1.4.1.3, 1.4.1.4). Catalysed by glutamate dehydrogenase (NAD(P)+): CFSAN002050_15450; glutamate dehydrogenase (NADP+): CFSAN002050_12895; glutamate synthase (NADPH) large chain: gltB (CFSAN002050_23620); glutamate synthase (NADPH) small chain: CFSAN002050_23625.
* L-Glutamine + 2-Oxoglutarate => L-Glutamate. 2 L-Glutamate + NADP+ <=> L-Glutamine + 2-Oxoglutarate + NADPH + H+ (R00114, EC 1.4.1.13). Catalysed by glutamate synthase (NADPH) large chain: gltB; glutamate synthase (NADPH) small chain: CFSAN002050_23625.
* L-Glutamate => L-Glutamine. ATP + L-Glutamate + Ammonia <=> ADP + Orthophosphate + L-Glutamine (R00253, EC 6.3.1.2). Catalysed by glutamine synthetase: glnA (CFSAN002050_02910).
* L-Glutamine => Ammonia + L-Glutamate. L-Glutamine + H2O <=> L-Glutamate + Ammonia (R00256, EC 3.5.1.2, 6.3.5.5). Catalysed by glutaminase: CFSAN002050_14030; carbamoyl-phosphate synthase large subunit: carB (CFSAN002050_06785); carbamoyl-phosphate synthase small subunit: CFSAN002050_06780.
* L-Glutamine => Carbamoyl phosphate. 2 ATP + L-Glutamine + HCO3- + H2O <=> 2 ADP + Orthophosphate + L-Glutamate + Carbamoyl phosphate (R00575, EC 6.3.5.5). Catalysed by carbamoyl-phosphate synthase large subunit: carB; carbamoyl-phosphate synthase small subunit: CFSAN002050_06780.
* 2-Oxoglutaramate => 2-Oxoglutarate. 2-Oxoglutaramate + H2O <=> 2-Oxoglutarate + Ammonia (R00269, EC 3.5.1.3). Catalysed by omega-amidase: CFSAN002050_08140.
* L-Glutamine => D-Glucosamine 6-phosphate. L-Glutamine + D-Fructose 6-phosphate <=> L-Glutamate + D-Glucosamine 6-phosphate (R00768, EC 2.6.1.16). Catalysed by glutamine---fructose-6-phosphate transaminase (isomerizing): CFSAN002050_02180.
* L-Glutamine => 5-Phosphoribosylamine. 5-Phosphoribosylamine + Diphosphate + L-Glutamate <=> L-Glutamine + 5-Phospho-alpha-D-ribose 1-diphosphate + H2O (R01072, EC 2.4.2.14). Catalysed by amidophosphoribosyltransferase: CFSAN002050_18740.
* (S)-1-Pyrroline-5-carboxylate <=> L-Glutamate. (S)-1-Pyrroline-5-carboxylate + NAD+ + 2 H2O <=> L-Glutamate + NADH + H+ (R00707, EC 1.2.1.88). Catalysed by RHH-type transcriptional regulator, proline utilization regulon repressor / proline dehydrogenase / delta 1-pyrroline-5-carboxylate dehydrogenase: putA (CFSAN002050_12005).
* (S)-1-Pyrroline-5-carboxylate <=> L-Glutamate. (S)-1-Pyrroline-5-carboxylate + NADP+ + 2 H2O <=> L-Glutamate + NADPH + H+ (R00708, EC 1.2.1.88). Catalysed by RHH-type transcriptional regulator, proline utilization regulon repressor / proline dehydrogenase / delta 1-pyrroline-5-carboxylate dehydrogenase: putA.
* L-Alanine <=> Pyruvate. L-Alanine + 2-Oxoglutarate <=> Pyruvate + L-Glutamate (R00258, EC 2.6.1.2). Catalysed by alanine-synthesizing transaminase: CFSAN002050_18580.
* 2-Oxosuccinamate => Oxaloacetate. 2-Oxosuccinamate + H2O <=> Oxaloacetate + Ammonia (R00348, EC 3.5.1.3). Catalysed by omega-amidase: CFSAN002050_08140.
* L-Aspartate <=> Oxaloacetate. L-Aspartate + 2-Oxoglutarate <=> Oxaloacetate + L-Glutamate (R00355, EC 2.6.1.1). Catalysed by aspartate aminotransferase: CFSAN002050_11335.
* L-Aspartate => Oxaloacetate. L-Aspartate + H2O + Oxygen <=> Oxaloacetate + Ammonia + Hydrogen peroxide (R00357, EC 1.4.3.16). Catalysed by L-aspartate oxidase: CFSAN002050_19885.
* L-Aspartate => L-Asparagine. ATP + L-Aspartate + Ammonia <=> AMP + Diphosphate + L-Asparagine (R00483, EC 6.3.1.1). Catalysed by aspartate--ammonia ligase: CFSAN002050_02270.
* L-Asparagine => L-Aspartate. L-Asparagine + H2O <=> L-Aspartate + Ammonia (R00485, EC 3.5.1.1). Catalysed by L-asparaginase: ansA (CFSAN002050_12870), ansB (CFSAN002050_21885), CFSAN002050_24945; L-asparaginase / beta-aspartyl-peptidase: CFSAN002050_10820.
* L-Aspartate => Fumarate. L-Aspartate <=> Fumarate + Ammonia (R00490, EC 4.3.1.1). Catalysed by aspartate ammonia-lyase: aspA (CFSAN002050_05040).
* L-Aspartate <=> D-Aspartate (R00491, EC 5.1.1.13). Catalysed by aspartate racemase: CFSAN002050_06060.
* L-Aspartate <=> L-Asparagine. ATP + L-Aspartate + L-Glutamine + H2O <=> AMP + Diphosphate + L-Asparagine + L-Glutamate (R00578, EC 6.3.5.4). Catalysed by asparagine synthase (glutamine-hydrolysing): asnB (CFSAN002050_10015).
* L-Aspartate => N6-(1,2-Dicarboxyethyl)-AMP. GTP + IMP + L-Aspartate <=> GDP + Orthophosphate + N6-(1,2-Dicarboxyethyl)-AMP (R01135, EC 6.3.4.4). Catalysed by adenylosuccinate synthase: CFSAN002050_05240.
* N6-(1,2-Dicarboxyethyl)-AMP => Fumarate. N6-(1,2-Dicarboxyethyl)-AMP <=> Fumarate + AMP (R01083, EC 4.3.2.2). Catalysed by adenylosuccinate lyase: CFSAN002050_12550.
* L-Aspartate => N-Carbamoyl-L-aspartate. Carbamoyl phosphate + L-Aspartate <=> Orthophosphate + N-Carbamoyl-L-aspartate (R01397, EC 2.1.3.2). Catalysed by aspartate carbamoyltransferase catalytic subunit: CFSAN002050_05720; aspartate carbamoyltransferase regulatory subunit: CFSAN002050_05715.
* L-Aspartate => N-(L-Arginino)succinate. ATP + L-Citrulline + L-Aspartate <=> AMP + Diphosphate + N-(L-Arginino)succinate (R01954, EC 6.3.4.5). Catalysed by argininosuccinate synthase: CFSAN002050_23415.
* N-(L-Arginino)succinate => Fumarate. N-(L-Arginino)succinate <=> Fumarate + L-Arginine (R01086, EC 4.3.2.1). Catalysed by argininosuccinate lyase: CFSAN002050_03455.

[Compounds on the reference map, across all species]
Ammonia; Pyruvate; L-Glutamate; 2-Oxoglutarate; Oxaloacetate; L-Alanine; Succinate; L-Aspartate; L-Glutamine; Fumarate; L-Asparagine; Citrate; Carbamoyl phosphate; Succinate semialdehyde; 4-Aminobutanoate; D-Glucosamine 6-phosphate; D-Aspartate; N-Carbamoyl-L-aspartate; 2-Oxoglutaramate; N-Acetyl-L-aspartate; 2-Oxosuccinamate; 5-Phosphoribosylamine; N-(L-Arginino)succinate; N6-(1,2-Dicarboxyethyl)-AMP; (S)-1-Pyrroline-5-carboxylate; N-Acetylaspartylglutamate; beta-Citryl-L-glutamate; N-Acetylaspartylglutamylglutamate

[Related pathways]
* Glycolysis / Gluconeogenesis; Citrate cycle (TCA cycle); Arginine biosynthesis; Purine metabolism; Pyrimidine metabolism; Glycine, serine and threonine metabolism; Monobactam biosynthesis; Lysine biosynthesis; Arginine and proline metabolism; Histidine metabolism; beta-Alanine metabolism; Cyanoamino acid metabolism; D-Amino acid metabolism; Glutathione metabolism; Amino sugar and nucleotide sugar metabolism; Pyruvate metabolism; Glyoxylate and dicarboxylate metabolism; Butanoate metabolism; C5-Branched dibasic acid metabolism; Nicotinate and nicotinamide metabolism; Pantothenate and CoA biosynthesis; Porphyrin metabolism; Nitrogen metabolism
